Organism: Helicobacter pullorum MIT 98-5489
Category: Metabolite Pathway / Metabolic
Propagated by homology from SMP0653495

## Summary
The metabolism of 1-Acyl-sn-glycero-3-phosphoethanolamine compounds represents a tightly coordinated sequence of biosynthetic and degradative processes that connect lipid metabolism with central carbon pathways such as glycolysis. The pathway typically begins with the formation of glycerol 3-phosphate, generated through the NADPH-dependent reduction of dihydroxyacetone phosphate (DHAP) by glycerol-3-phosphate dehydrogenase, linking the lipid pathway to glycolytic intermediates. This glycerol 3-phosphate then serves as a foundational scaffold for phospholipid biosynthesis. In the first acylation step, glycerol-3-phosphate acyltransferase transfers an acyl group from a corresponding acyl-CoA (such as lauroyl-, myristoyl-, or palmitoyl-CoA) to the sn-1 position, producing a lysophosphatidic acid (LysoPA) species. A second acyl chain, typically unsaturated, is added at the sn-2 position by 1-acylglycerol-3-phosphate O-acyltransferase, forming a fully acylated phosphatidic acid (PA). This PA is then activated by CDP-diglyceride synthetase using cytidine triphosphate (CTP) to yield CDP-diacylglycerol (CDP-DG), a key intermediate in the biosynthesis of phospholipids. Through the action of phosphatidylserine synthase, L-serine is incorporated to form phosphatidylserine (PS), which is subsequently decarboxylated by phosphatidylserine decarboxylase to produce phosphatidylethanolamine (PE). This PE can then undergo N-acylation of its ethanolamine headgroup, catalyzed by phospholipase A1, which transfers an additional acyl group (often saturated) from an acyl-CoA to form 1-Acyl-sn-glycero-3-phosphoethanolamine (N-acyl-PE). At this point, the N-acyl-PE molecule may function as a membrane-associated signaling or structural lipid. However, it can also be routed back into central metabolism. Glycerophosphoryl diester phosphodiesterase hydrolyzes the compound to yield 1-acyl-sn-glycerol 3-phosphate, ethanolamine, and a proton. The liberated ethanolamine is further catabolized by ethanolamine ammonia-lyase, which converts it into acetaldehyde and ammonia. Acetaldehyde is then oxidized by acetaldehyde dehydrogenase in the presence of NAD⁺ and Coenzyme A to form acetyl-CoA, a core metabolic intermediate that feeds directly into the TCA cycle or glycolysis via the acetyl-CoA.

Pathway: 1-Acyl-sn-glycero-3-phosphoglycerol (N-C14:0) metabolism (SMP0696866)